One subsystem of Achromobacter xylosoxidans GCA_014353695.1 (cristalzucsd/Achromobacter_xylosoxidans), a genome-scale metabolic model of Achromobacter xylosoxidans: 16 reactions and 22 genes.
The model file names no subsystems; reactions are grouped by the subsystem or pathway that their identifiers have in BiGG, VMH, KEGG or MetaCyc, so a group may be only a fragment of its pathway.

reaction | equation | compartment | EC | gene rule | PMID
L-threonine dehydrogenase | L-Threonine + NAD+ -> H+ + L-2-Amino-3-oxobutanoate + NADH | cytoplasm | 1.1.1.103 | G_MBD0869937__46__1 | -
Glycine C-acetyltransferase | Acetyl-CoA + Glycine <-> L-2-Amino-3-oxobutanoate + CoA | cytoplasm | 2.3.1.29, 2.3.1.37 | G_MBD0869427__46__1 | -
Glycerate kinase | ATP + (R)-Glycerate -> D-Glycerate 2-phosphate + H+ + ADP | cytoplasm | 2.7.1.31, 2.7.1.165 | G_MBD0869509__46__1 | -
(S)-alpha-hydroxyglutarate dehydrogenase | NAD+ + (S)-2-Hydroxyglutarate <-> 2-Oxoglutarate + H+ + NADH | cytoplasm | 1.1.1.272, 1.1.1.399 | G_MBD0871217__46__1 | -
(R)-alpha-hydroxyglutarate dehydrogenase | NAD+ + (R)-2-Hydroxyglutarate <-> 2-Oxoglutarate + H+ + NADH | cytoplasm | - | G_MBD0871217__46__1 | -
Phospho-L-serine phosphatase (periplasmic) | H2O + O-Phospho-L-serine -> L-Serine + Phosphate | periplasm | 3.1.3.3 | G_MBD0869543__46__1 or G_MBD0867038__46__1 or G_MBD0868854__46__1 | -
N-methyltryptophan oxidase | O2 + N-Methyltryptophan + H2O -> Formaldehyde + L-Tryptophan + Hydrogen peroxide | cytoplasm | 1.5.3.2 | G_MBD0871000__46__1 or G_MBD0866910__46__1 | -
Phosphoglycerate dehydrogenase | 3-Phospho-D-glycerate + NAD+ -> H+ + NADH + 3-Phosphohydroxypyruvate | cytoplasm | 1.1.1.95 | G_MBD0871022__46__1 or G_MBD0871201__46__1 or G_MBD0871217__46__1 or G_MBD0869232__46__1 or G_MBD0868357__46__1 or G_MBD0867191__46__1 | -
Phosphoserine transaminase | L-Glutamate + 3-Phosphohydroxypyruvate -> 2-Oxoglutarate + O-Phospho-L-serine | cytoplasm | 2.6.1.52 | G_MBD0871117__46__1 | -
Phosphoserine phosphatase (L-serine) | O-Phospho-L-serine + H2O -> L-Serine + Phosphate | cytoplasm | 3.1.3.3 | G_MBD0869543__46__1 or G_MBD0867038__46__1 or G_MBD0868854__46__1 | -
L-serine deaminase | L-Serine -> Ammonium + Pyruvate | cytoplasm | 4.3.1.15, 4.3.1.19, 4.3.1.17 | G_MBD0866809__46__1 or G_MBD0871013__46__1 | -
Glycine hydroxymethyltransferase, reversible | L-Serine + 5,6,7,8-Tetrahydrofolate <-> 5,10-Methylenetetrahydrofolate + H2O + Glycine | cytoplasm | 2.1.2.1 | G_MBD0869151__46__1 or G_MBD0869151__46__1 | -
4-hydroxy-L-threonine aldolase | 4-Hydroxy-L-threonine <-> Glycine + Glycolaldehyde | cytoplasm | - | G_MBD0867153__46__1 | -
L-serine dehydrogenase | L-Serine + NADP+ <-> H+ + 2-Aminomalonate semialdehyde + NADPH | cytoplasm | 1.1.1.276 | G_MBD0870114__46__1 | -
D-serine deaminase | D-Serine -> Ammonium + Pyruvate | cytoplasm | 4.3.1.18 | G_MBD0866779__46__1 | -
S-2-hydroxyglutarate oxidase | O2 + (S)-2-Hydroxyglutarate -> 2-Oxoglutarate + Hydrogen peroxide | cytoplasm | - | G_MBD0869562__46__1 | -

Subsystem: Glycine and Serine Metabolism